ethanol degradation I in an organism or community that the file does not name
Subsystem of SRR22360817_bin.7 (ParkinsonLab/Chicken_microbiome), a genome-scale metabolic model of an organism or community that the file does not name. It holds 17 reactions and 3 genes.

- NAD + Ethanol <-> H+ + NADH + Acetaldehyde in the cytosol. Ethanol:NAD+ oxidoreductase (EC 1.1.1.1), encoded by k141_199222_1696_560. KEGG R00754; MetaNetX MNXR95725.
- NAD + Glycerol <-> H+ + NADH + D-Glyceraldehyde in the cytosol. Glycerol:NAD+ oxidoreductase (EC 1.1.1.21, 1.1.1.139), encoded by k141_10558_1129_149 or k141_199222_1696_560. KEGG R01036; MetaNetX MNXR95709.
- NAD + Retinol <-> H+ + NADH + Retinal in the cytosol. Retinol:NAD+ oxidoreductase (EC 1.1.1.1), encoded by k141_199222_1696_560. KEGG R02124; MetaNetX MNXR103439.
- H+ + NADH + Propanal <-> NAD + Optal in the cytosol. Propane-1,3-diol:NAD+ 1-oxidoreductase (EC 1.1.1.202), encoded by k141_199222_1696_572. KEGG R02377; MetaNetX MNXR95727.
- NAD + 2-phenylethanol <-> H+ + NADH + alpha-Tolualdehyde in the cytosol. Phenylethylalcohol:NAD+ oxidoreductase (EC 1.1.1.1), encoded by k141_199222_1696_560. KEGG R02611; MetaNetX MNXR95722.
- NAD + Tyrosol <-> H+ + NADH + 4-Hydroxyphenylacetaldehyde in the cytosol. 4-Hydroxyphenylethanol:NAD+ oxidoreductase (EC 1.1.1.1), encoded by k141_199222_1696_560. KEGG R04304; MetaNetX MNXR108795.
- NAD + 5beta-Cholestane-3alpha,7alpha,26-triol <-> H+ + NADH + 3alpha,7alpha-Dihydroxy-5beta-cholestan-26-al in the cytosol. rxn03282 (EC 1.1.1.1), encoded by k141_199222_1696_560. KEGG R04805; MetaNetX MNXR109129.
- NAD + 3,4-Dihydroxyphenylethyleneglycol <-> H+ + NADH + 3,4-Dihydroxymandelaldehyde in the cytosol. 3,4-Dihydroxyphenylethyleneglycol:NAD+ oxidoreductase (EC 1.1.1.1), encoded by k141_199222_1696_560. KEGG R04880; MetaNetX MNXR94833.
- NAD + Isoamyl alcohol <-> H+ + NADH + 3-Methylbutanal in the cytosol. 3-Methylbutanol:NAD(P) oxidoreductase (EC 1.1.1.1), encoded by k141_199222_1696_560. MetaNetX MNXR95720.
- NAD + 1-Naphthalenemethanol <-> H+ + NADH + 1-Naphthaldehyde in the cytosol. 1-hydroxymethylnaphthalene:NAD+ oxidoreductase (EC 1.1.1.1), encoded by k141_199222_1696_560. KEGG R06917; MetaNetX MNXR110642.
- NAD + (2-Naphthyl)methanol <-> H+ + NADH + 2-Naphthaldehyde in the cytosol. (2-naphthyl)methanol:NAD+ oxidoreductase (EC 1.1.1.1), encoded by k141_199222_1696_560. KEGG R06927; MetaNetX MNXR110652.
- H+ + NADH + Chloral hydrate -> H2O + NAD + Trichloroethanol in the cytosol. Trichloroethanol:NAD+ oxidoreductase (EC 1.1.1.1), encoded by k141_199222_1696_560. KEGG R07105; MetaNetX MNXR110813.
- H+ + NADH + Aldophosphamide <-> NAD + Alcophosphamide in the cytosol. alcophosphamide:NAD+ oxidoreductase (EC 1.1.1.1), encoded by k141_199222_1696_560. KEGG R08281; MetaNetX MNXR111836.
- NAD + 2-Phenyl-1,3-propanediol monocarbamate <-> H+ + NADH + 3-Carbamoyl-2-phenylpropionaldehyde in the cytosol. 2-phenyl-1,3-propanediol monocarbamate:NAD+ oxidoreductase (EC 1.1.1.1), encoded by k141_199222_1696_560. KEGG R08306; MetaNetX MNXR111858.
- NAD + 4-Hydroxy-5-phenyltetrahydro-1,3-oxazin-2-one <-> H+ + NADH + 5-Phenyl-1,3-oxazinane-2,4-dione in the cytosol. 4-hydroxy-5-phenyltetrahydro-1,3-oxazin-2-one:NAD+ oxidoreductase (EC 1.1.1.1), encoded by k141_199222_1696_560. KEGG R08310; MetaNetX MNXR111862.
- NAD + trans-3-Chloro-2-propene-1-ol <-> H+ + NADH + 3-Chloroallyl aldehyde in the cytosol. trans-3-Chloro-2-propene-1-ol:NAD+ oxidoreductase (EC 1.1.1.1), encoded by k141_199222_1696_560. KEGG R05233; MetaNetX MNXR109409.
- NAD + cis-3-Chloro-2-propene-1-ol <-> H+ + NADH + cis-3-Chloroallyl aldehyde in the cytosol. cis-3-Chloro-2-propene-1-ol:NAD+ oxidoreductase (EC 1.1.1.1), encoded by k141_199222_1696_560. KEGG R05234; MetaNetX MNXR109410.